One subsystem of AGORA2 Helicobacter pylori CPY1313, a genome-scale metabolic model of Helicobacter pylori CPY1313, version 2.01: 13 reactions and 8 genes.
Reactions are grouped by the subsystem they have in other AGORA2 strains.

reaction | equation | compartment | EC | gene rule | PMID
Gamma-Coniceine reductase | gamma-Coniceine + NADPH ⇌ Coniine + NADP+ | cytoplasm | - | WP_001169364.1 | -
hydroxycinnamoyl-CoA:anthocyanidin 3,5-diglucoside 5-O-glucoside-6-O-hydroxycinnamoyltransferase | Caffeoyl-CoA + Pelargonidin 3,5-di-beta-D-glucoside ⇌ CoA + H+ + Pelargonidin 3-glucoside 5-caffeoylglucoside | cytoplasm | - | AYS61_RS01390 | -
hydroxycinnamoyl-CoA:anthocyanidin 3,5-diglucoside 5-O-glucoside-6-O-hydroxycinnamoyltransferase | Caffeoyl-CoA + Delphinidin 3,5-diglucoside ⇌ CoA + Delphinidin 3-glucoside 5-caffoyl-glucoside + H+ | cytoplasm | - | AYS61_RS01390 | -
hydroxycinnamoyl-CoA:anthocyanidin 3,5-diglucoside 5-O-glucoside-6-O-hydroxycinnamoyltransferase | 4-coumaroyl-CoA(4-) + Pelargonidin 3,5-di-beta-D-glucoside ⇌ Pelargonidin 3-O-beta-D-glucoside 5-O-(6-coumaroyl-beta-D-glucoside) + CoA | cytoplasm | - | AYS61_RS01390 | -
hydroxycinnamoyl-CoA:anthocyanidin 3,5-diglucoside 5-O-glucoside-6-O-hydroxycinnamoyltransferase | 4-coumaroyl-CoA(4-) + Delphinidin 3,5-diglucoside ⇌ Delphinidin 3-O-beta-D-glucoside 5-O-(6-coumaroyl-beta-D-glucoside) + CoA | cytoplasm | - | AYS61_RS01390 | -
hydroxycinnamoyl-CoA:anthocyanidin 3,5-diglucoside 5-O-glucoside-6-O-hydroxycinnamoyltransferase | Caffeoyl-CoA + Cyanin ⇌ Cyanidin 3-glucoside 5-caffeoylglucoside + CoA + H+ | cytoplasm | - | AYS61_RS01390 | -
hydroxycinnamoyl-CoA:anthocyanidin 3,5-diglucoside 5-O-glucoside-6-O-hydroxycinnamoyltransferase | 4-coumaroyl-CoA(4-) + Cyanin ⇌ Cyanidin 3-O-beta-D-glucoside 5-O-(6-coumaroyl-beta-D-glucoside) + CoA | cytoplasm | - | AYS61_RS01390 | -
Malonyl-CoA:anthranilate N-malonyltransferase | anthranilate + Malonyl-CoA ⇌ CoA + N-Malonylanthranilate | cytoplasm | - | AYS61_RS01215 | -
S-adenosyl-L-methionine:16-methoxy-2,3-dihydro-3-hydroxytabersonine N-methyltransferase | 16-Methoxy-2,3-dihydro-3-hydroxytabersonine + S-Adenosyl-L-methionine ⇌ S-Adenosyl-L-homocysteine + Deacetoxyvindoline + H+ | cytoplasm | - | WP_000062708.1 or AYS61_RS04575 | -
S-Adenosyl-L-methionine:5,7,4-trihydroxyflavone 4-O-methyltransferase | S-Adenosyl-L-methionine + Apigenin ⇌ Acacetin + S-Adenosyl-L-homocysteine + H+ | cytoplasm | - | AYS61_RS04950 | -
(R)-mandelate:NAD+ 2-oxidoreductase | NAD+ + (R)-Mandelate ⇌ Benzoylformate + H+ + NADH | cytoplasm | - | AYS61_RS05740 or WP_000860937.1 | -
(R)-(+)-Citronellal:NAD+ Oxidoreductase | H2O + NAD+ + (R)-(+)-Citronellal ⇌ Citronellate + 2 H+ + NADH | cytoplasm | - | AYS61_RS05740 or WP_000860937.1 | -
(S)-(-)-Citronellal:NAD+ Oxidoreductase | H2O + NAD+ + (S)-3,7-Dimethyloct-6-enal ⇌ Citronellate + 2 H+ + NADH | cytoplasm | - | AYS61_RS05740 or WP_000860937.1 | -

Subsystem: Flavonoid, isoflavonoid, and polyphenol metabolism